AGORA2 Lachnospira nov ERR1204071: NAD metabolism
Organism: Lachnospira nov ERR1204071
14 reactions and 8 genes.
Reactions are grouped by the subsystem they have in other AGORA2 strains.

reaction | equation | compartment | EC | gene rule | PMID
L-aspartate oxidase | L-aspartate + H2O + O2 -> Hydrogen peroxide + Ammonium + Oxaloacetate | cytoplasm | 1.4.3.16 | ERR1204071.contigs.RAST.CDS.706 | -
L-aspartate oxidase | L-aspartate + Fumarate -> H+ + Iminoaspartate + Succinate | cytoplasm | 1.4.3.16 | - | -
quinolinate synthase | Dihydroxyacetone phosphate + Iminoaspartate -> 2 H2O + phosphate + quinolinate(2-) | cytoplasm | 4.1.99.- | ERR1204071.contigs.RAST.CDS.707 | -
Nicotinate-Nucleotide Diphosphorylase (Carboxylating) | 2 H+ + 5-Phospho-alpha-D-ribose 1-diphosphate + quinolinate(2-) -> CO2 + Nicotinate D-ribonucleotide + Diphosphate | cytoplasm | 2.4.2.19 | ERR1204071.contigs.RAST.CDS.705 | -
Nicotinate-Nucleotide Adenylyltransferase | ATP + H+ + Nicotinate D-ribonucleotide -> Deamino-NAD+ + Diphosphate | cytoplasm | 2.7.7.1, 2.7.7.18 | ERR1204071.contigs.RAST.CDS.2389 | -
NAD synthase (nh3) | ATP + Deamino-NAD+ + Ammonium -> AMP + H+ + NAD+ + Diphosphate | cytoplasm | 6.3.1.5, 6.3.5.1 | ERR1204071.contigs.RAST.CDS.1690 | -
NAD Synthase (Glutamine-Hydrolysing) | ATP + Deamino-NAD+ + L-glutamine + H2O -> AMP + L-glutamate + H+ + NAD+ + Diphosphate | cytoplasm | 6.3.5.1 | ERR1204071.contigs.RAST.CDS.1690 | -
Nicotinate-nucleotide dimethylbenzimidazole phosphoribosyltransferase | 5,6-Dimethylbenzimidazole + Nicotinate D-ribonucleotide -> N1-(5-Phospho-alpha-D-ribosyl)-5,6-dimethylbenzimidazole + H+ + Nicotinate | cytoplasm | 2.4.2.21 | - | -
NAPRTase | H+ + Nicotinate + 5-Phospho-alpha-D-ribose 1-diphosphate -> Nicotinate D-ribonucleotide + Diphosphate | cytoplasm | 2.4.2.11 | ERR1204071.contigs.RAST.CDS.1215 | -
nucleotide phosphatase | H+ + Nicotinate + alpha-D-Ribose 1-phosphate <-> Nicotinate D-ribonucleoside + phosphate | cytoplasm | 2.4.2.1 | ERR1204071.contigs.RAST.CDS.2341 | -
L-aspartate oxidase | L-aspartate + O2 -> Hydrogen peroxide + H+ + Iminoaspartate | cytoplasm | 1.4.3.16 | ERR1204071.contigs.RAST.CDS.706 | -
NAD Kinase | ATP + NAD+ -> ADP + H+ + NADP+ | cytoplasm | 2.7.1.23 | ERR1204071.contigs.RAST.CDS.2460 | -
NAD kinase (dTTP) | dTTP + NAD+ -> dTDP + H+ + NADP+ | cytoplasm | 2.7.1.23 | ERR1204071.contigs.RAST.CDS.2460 | -
Purine-Nucleoside Phosphorylase | phosphate + N-Ribosylnicotinamide <-> H+ + Nicotinamide + alpha-D-Ribose 1-phosphate | cytoplasm | 2.4.2.-, 2.4.2.1 | ERR1204071.contigs.RAST.CDS.2341 | -

Genes: ERR1204071.contigs.RAST.CDS.706, ERR1204071.contigs.RAST.CDS.2460, ERR1204071.contigs.RAST.CDS.1690, ERR1204071.contigs.RAST.CDS.1215, ERR1204071.contigs.RAST.CDS.2389, ERR1204071.contigs.RAST.CDS.705, ERR1204071.contigs.RAST.CDS.2341, ERR1204071.contigs.RAST.CDS.707